A KEGG organism pathway
Organism: Enterobacteriaceae bacterium bta3-1 (Prokaryotes > Bacteria > Enterobacteria > unclassified Enterobacteriaceae)
The steps and any description are KEGG's general ones. This genome's genes are matched to them by orthology.
Only part of this genome's gene assignments is listed here.

Reactions
- L-Ornithine <=> D-Ornithine (R00672, EC 5.1.1.12). Catalysed by ornithine racemase: F652_2877.
- Links L-Aspartate 4-semialdehyde and L-2,4-Diaminobutanoate. L-Glutamate + L-Aspartate 4-semialdehyde <=> 2-Oxoglutarate + L-2,4-Diaminobutanoate (R06977, EC 2.6.1.76). Catalysed by diaminobutyrate-2-oxoglutarate transaminase: F652_4121.
- Cadaverine + FADH2 + Oxygen <=> N-Hydroxycadaverine + FAD + H2O (R13598, EC 1.14.13.-). Catalysed by putrescine/cadaverine/1,3-diaminopropane N-hydroxylase: F652_4056.
- N-Hydroxycadaverine + Succinyl-CoA <=> N1-Hydroxy-N1-succinylcadaverine + CoA (R13599, EC 2.3.1.-). Catalysed by hydroxycadaverine acyltransferase: F652_4055.

This pathway is Biosynthesis of various siderophores - Enterobacteriaceae bacterium bta3-1.
KEGG pathway ebb00975
Class: Metabolism > Biosynthesis of other secondary metabolites
